One subsystem of AGORA2 Helicobacter pylori NQ4053, a genome-scale metabolic model of Helicobacter pylori NQ4053, version 2.01: 6 reactions and 8 genes.
Reactions are grouped by the subsystem they have in other AGORA2 strains.

- ATP + Coenzyme A + Propionate -> ADP + hydrogenphosphate + Propanoyl-CoA in the cytoplasm. Acetate Coenzyme A Ligase (ADP-Forming) (EC 6.2.1.13), encoded by (AYS37_RS04685 or WP_001175436.1) and unknown gene.
- (S)-methylmalonyl-CoA(5-) + Pyruvate <-> Oxaloacetate + Propanoyl-CoA in the cytoplasm. S 2 Methyl 3 oxopropanoyl CoA pyruvate carboxyltransferase, encoded by WP_001124615.1 or AYS37_RS04885.
- Malonyl-CoA + Pyruvate <-> Acetyl-CoA + Oxaloacetate in the cytoplasm. Malonyl CoA pyruvate carboxytransferase, encoded by AYS37_RS04885 or WP_001124615.1.
- ATP + proton + Isobutyrate, 2-Methylpropanoate <-> 2-Methylpropanoyl phosphate + ADP in the cytoplasm. ATP:branched-chain-fatty-acid 1-phosphotransferase, encoded by WP_000909649.1.
- Water + (S)-methylmalonyl-CoA(5-) <-> Methylmalonate + Coenzyme A + proton in the cytoplasm. (S)-Methylmalonyl-CoA hydrolase, encoded by AYS37_RS04000.
- Coenzyme A + 3-oxopropanoate + Nicotinamide adenine dinucleotide phosphate <-> proton + Malonyl-CoA + Nicotinamide adenine dinucleotide phosphate - reduced in the cytoplasm. 3-Oxopropanoate:NADP+ oxidoreductase (decarboxylating, CoA-acetylating), encoded by WP_000860951.1 or AYS37_RS05975.

Genes: AYS37_RS04685, WP_001175436.1, WP_000909649.1, AYS37_RS04885, WP_001124615.1, AYS37_RS04000, WP_000860951.1, AYS37_RS05975

Subsystem: Propanoate metabolism